reduced_model_S14 (LewisLabUCSD/iCHO3K): TRANSPORT, EXTRACELLULAR (part 4 of 6)
Organism: an organism or community that the file does not name
882 reactions and 188 genes.

448. Amino Acid-Polyamine-Organocation (APC) TCDB:2.A.3.8.1 (r1549)
   l-tyrosine [cytosol] + glycine [extracellular space] ⇌ glycine [cytosol] + l-tyrosine [extracellular space]
   Genes: Slc7a5

449. Amino Acid-Polyamine-Organocation (APC) TCDB:2.A.3.8.1 (r1551)
   l-leucine [cytosol] + glycine [extracellular space] ⇌ glycine [cytosol] + l-leucine [extracellular space]
   Genes: Slc7a5

450. Amino Acid-Polyamine-Organocation (APC) TCDB:2.A.3.8.1 (r1554)
   l-valine [cytosol] + glycine [extracellular space] ⇌ glycine [cytosol] + l-valine [extracellular space]
   Genes: Slc7a5

451. Amino Acid-Polyamine-Organocation (APC) TCDB:2.A.3.8.1 (r1557)
   l-isoleucine [cytosol] + glycine [extracellular space] ⇌ glycine [cytosol] + l-isoleucine [extracellular space]
   Genes: Slc7a5

452. Y+LAT2 Utilized transport (r1702)
   glycine [cytosol] + sodium [extracellular space] + l-glutamine [extracellular space] → l-glutamine [cytosol] + glycine [extracellular space] + sodium [cytosol]
   Genes: Slc7a6 and Slc3a2

453. L-cysteine/L-glutamine Na-dependent exchange (Cys-L in) (CYSGLNNaEx)
   l-glutamine [cytosol] + l-cysteine [extracellular space] + sodium [extracellular space] → l-cysteine [cytosol] + sodium [cytosol] + l-glutamine [extracellular space]
   Genes: Slc1a5

454. L-cysteine/L-glutamine Na-dependent exchange (Gln-L in) (GLNCYSNaEx)
   l-cysteine [cytosol] + sodium [extracellular space] + l-glutamine [extracellular space] → l-glutamine [cytosol] + l-cysteine [extracellular space] + sodium [cytosol]
   Genes: Slc1a5

455. L-serine/L-cysteine Na-dependent exchange (Cys-L in) (CYSSERNaEx)
   l-serine [cytosol] + l-cysteine [extracellular space] + sodium [extracellular space] → l-cysteine [cytosol] + sodium [cytosol] + l-serine [extracellular space]
   Genes: Slc1a5

456. L-serine/L-cysteine Na-dependent exchange (Ser-L in) (SERCYSNaEx)
   l-cysteine [cytosol] + sodium [extracellular space] + l-serine [extracellular space] → l-serine [cytosol] + l-cysteine [extracellular space] + sodium [cytosol]
   Genes: Slc1a5

457. L-cysteine/L-threonine Na-dependent exchange (Cys-L in) (CYSTHRNaEx)
   l-threonine [cytosol] + l-cysteine [extracellular space] + sodium [extracellular space] → l-cysteine [cytosol] + sodium [cytosol] + l-threonine [extracellular space]
   Genes: Slc1a5

458. L-cysteine/L-threonine Na-dependent exchange (Thr-L in) (THRCYSNaEx)
   l-cysteine [cytosol] + sodium [extracellular space] + l-threonine [extracellular space] → l-threonine [cytosol] + l-cysteine [extracellular space] + sodium [cytosol]
   Genes: Slc1a5

459. Amino Acid-Polyamine-Organocation (APC) TCDB:2.A.3.8.1 (r1589)
   l-cysteine [cytosol] + l-serine [extracellular space] ⇌ l-serine [cytosol] + l-cysteine [extracellular space]
   Genes: Slc7a5

460. Amino Acid-Polyamine-Organocation (APC) TCDB:2.A.3.8.1 (r1610)
   l-cysteine [cytosol] + l-tryptophan [extracellular space] ⇌ l-tryptophan [cytosol] + l-cysteine [extracellular space]
   Genes: Slc7a5

461. Amino Acid-Polyamine-Organocation (Apc) Tcdb:2.A.3.8.1 (r1619)
   l-cysteine [cytosol] + l-phenylalanine [extracellular space] ⇌ l-phenylalanine [cytosol] + l-cysteine [extracellular space]
   Genes: Slc7a5

462. Amino Acid-Polyamine-Organocation (APC) TCDB:2.A.3.8.1 (r1627)
   l-cysteine [cytosol] + l-tyrosine [extracellular space] ⇌ l-tyrosine [cytosol] + l-cysteine [extracellular space]
   Genes: Slc7a5

463. Amino Acid-Polyamine-Organocation (APC) TCDB:2.A.3.8.1 (r1635)
   l-leucine [cytosol] + l-cysteine [extracellular space] ⇌ l-cysteine [cytosol] + l-leucine [extracellular space]
   Genes: Slc7a5 and Slc3a2

464. Amino Acid-Polyamine-Organocation (APC) TCDB:2.A.3.8.1 (r1636)
   l-proline [cytosol] + l-cysteine [extracellular space] ⇌ l-cysteine [cytosol] + l-proline [extracellular space]
   Genes: Slc7a5 and Slc3a2

465. Amino Acid-Polyamine-Organocation (APC) TCDB:2.A.3.8.1 (r1638)
   l-valine [cytosol] + l-cysteine [extracellular space] ⇌ l-cysteine [cytosol] + l-valine [extracellular space]
   Genes: Slc7a5 and Slc3a2

466. Amino Acid-Polyamine-Organocation (APC) TCDB:2.A.3.8.1 (r1639)
   l-threonine [cytosol] + l-cysteine [extracellular space] ⇌ l-cysteine [cytosol] + l-threonine [extracellular space]
   Genes: Slc7a5 and Slc3a2

467. Amino Acid-Polyamine-Organocation (APC) TCDB:2.A.3.8.1 (r1640)
   l-homoserine [cytosol] + l-cysteine [extracellular space] ⇌ l-cysteine [cytosol] + l-homoserine [extracellular space]
   Genes: Slc7a5 and Slc3a2

468. Amino Acid-Polyamine-Organocation (APC) TCDB:2.A.3.8.1 (r1641)
   l-isoleucine [cytosol] + l-cysteine [extracellular space] ⇌ l-cysteine [cytosol] + l-isoleucine [extracellular space]
   Genes: Slc7a5 and Slc3a2

469. Y+LAT2 Utilized transport (r1679)
   l-cysteine [cytosol] + glycine [extracellular space] + sodium [extracellular space] → glycine [cytosol] + l-cysteine [extracellular space] + sodium [cytosol]
   Genes: Slc7a6 and Slc3a2

470. Y+LAT2 Utilized transport (r1792)
   glycine [cytosol] + l-cysteine [extracellular space] + sodium [extracellular space] → l-cysteine [cytosol] + glycine [extracellular space] + sodium [cytosol]
   Genes: Slc7a6 and Slc3a2

471. Y+LAT2 Utilized transport (r1739)
   l-cysteine [cytosol] + sodium [extracellular space] + l-methionine [extracellular space] → l-methionine [cytosol] + l-cysteine [extracellular space] + sodium [cytosol]
   Genes: Slc7a6 and Slc3a2

472. Y+LAT2 Utilized transport (r1796)
   l-methionine [cytosol] + l-cysteine [extracellular space] + sodium [extracellular space] → l-cysteine [cytosol] + sodium [cytosol] + l-methionine [extracellular space]
   Genes: Slc7a6 and Slc3a2

473. Y+LAT2 Utilized transport (r1754)
   l-cysteine [cytosol] + sodium [extracellular space] + l-tryptophan [extracellular space] → l-tryptophan [cytosol] + l-cysteine [extracellular space] + sodium [cytosol]
   Genes: Slc7a6 and Slc3a2

474. Y+LAT2 Utilized transport (r1797)
   l-tryptophan [cytosol] + l-cysteine [extracellular space] + sodium [extracellular space] → l-cysteine [cytosol] + sodium [cytosol] + l-tryptophan [extracellular space]
   Genes: Slc7a6 and Slc3a2

475. Y+LAT2 Utilized transport (r1769)
   l-cysteine [cytosol] + sodium [extracellular space] + l-phenylalanine [extracellular space] → l-phenylalanine [cytosol] + l-cysteine [extracellular space] + sodium [cytosol]
   Genes: Slc7a6 and Slc3a2

476. Y+LAT2 Utilized transport (r1798)
   l-phenylalanine [cytosol] + l-cysteine [extracellular space] + sodium [extracellular space] → l-cysteine [cytosol] + sodium [cytosol] + l-phenylalanine [extracellular space]
   Genes: Slc7a6 and Slc3a2

477. Y+LAT2 Utilized transport (r1784)
   l-cysteine [cytosol] + sodium [extracellular space] + l-tyrosine [extracellular space] → l-tyrosine [cytosol] + l-cysteine [extracellular space] + sodium [cytosol]
   Genes: Slc7a6 and Slc3a2

478. Y+LAT2 Utilized transport (r1799)
   l-tyrosine [cytosol] + l-cysteine [extracellular space] + sodium [extracellular space] → l-cysteine [cytosol] + sodium [cytosol] + l-tyrosine [extracellular space]
   Genes: Slc7a6 and Slc3a2

479. Y+LAT2 Utilized transport (r1815)
   l-cysteine [cytosol] + l-leucine [extracellular space] + sodium [extracellular space] → l-leucine [cytosol] + l-cysteine [extracellular space] + sodium [cytosol]
   Genes: Slc7a6 and Slc3a2

480. Y+LAT2 Utilized transport (r1800)
   l-leucine [cytosol] + l-cysteine [extracellular space] + sodium [extracellular space] → l-cysteine [cytosol] + l-leucine [extracellular space] + sodium [cytosol]
   Genes: Slc7a6 and Slc3a2

481. Y+LAT2 Utilized transport (r1830)
   l-cysteine [cytosol] + sodium [extracellular space] + l-proline [extracellular space] → l-proline [cytosol] + l-cysteine [extracellular space] + sodium [cytosol]
   Genes: Slc7a6 and Slc3a2

482. Y+LAT2 Utilized transport (r1801)
   l-proline [cytosol] + l-cysteine [extracellular space] + sodium [extracellular space] → l-cysteine [cytosol] + sodium [cytosol] + l-proline [extracellular space]
   Genes: Slc7a6 and Slc3a2

483. Y+LAT2 Utilized transport (r1860)
   l-cysteine [cytosol] + sodium [extracellular space] + l-valine [extracellular space] → l-valine [cytosol] + l-cysteine [extracellular space] + sodium [cytosol]
   Genes: Slc7a6 and Slc3a2

484. Y+LAT2 Utilized transport (r1803)
   l-valine [cytosol] + l-cysteine [extracellular space] + sodium [extracellular space] → l-cysteine [cytosol] + sodium [cytosol] + l-valine [extracellular space]
   Genes: Slc7a6 and Slc3a2

485. Y+LAT2 Utilized transport (r1890)
   l-cysteine [cytosol] + sodium [extracellular space] + l-homoserine [extracellular space] → l-homoserine [cytosol] + l-cysteine [extracellular space] + sodium [cytosol]
   Genes: Slc7a6 and Slc3a2

486. Y+LAT2 Utilized transport (r1805)
   l-homoserine [cytosol] + l-cysteine [extracellular space] + sodium [extracellular space] → l-cysteine [cytosol] + sodium [cytosol] + l-homoserine [extracellular space]
   Genes: Slc7a6 and Slc3a2

487. Y+LAT2 Utilized transport (r1905)
   l-cysteine [cytosol] + sodium [extracellular space] + l-isoleucine [extracellular space] → l-isoleucine [cytosol] + l-cysteine [extracellular space] + sodium [cytosol]
   Genes: Slc7a6 and Slc3a2

488. Y+LAT2 Utilized transport (r1806)
   l-isoleucine [cytosol] + l-cysteine [extracellular space] + sodium [extracellular space] → l-cysteine [cytosol] + sodium [cytosol] + l-isoleucine [extracellular space]
   Genes: Slc7a6 and Slc3a2

489. Amino Acid-Polyamine-Organocation (APC) TCDB:2.A.3.8.15 (r2000)
   l-cysteine [cytosol] + l-lysinium(1+) [extracellular space] → l-lysinium(1+) [cytosol] + l-cysteine [extracellular space]
   Genes: (Slc7a6 or Slc7a9) and Slc3a2

490. Y+LAT2 Utilized transport (r1952)
   l-lysinium(1+) [cytosol] + l-cysteine [extracellular space] + sodium [extracellular space] → l-cysteine [cytosol] + sodium [cytosol] + l-lysinium(1+) [extracellular space]
   Genes: Slc7a6 and Slc3a2

491. Amino Acid-Polyamine-Organocation (APC) TCDB:2.A.3.8.15 (r2032)
   ornithine [extracellular space] + l-cysteine [cytosol] → ornithine [cytosol] + l-cysteine [extracellular space]
   Genes: (Slc7a6 or Slc7a9) and Slc3a2

492. Y+LAT2 Utilized transport (r1954)
   ornithine [cytosol] + l-cysteine [extracellular space] + sodium [extracellular space] → ornithine [extracellular space] + l-cysteine [cytosol] + sodium [cytosol]
   Genes: Slc7a6 and Slc3a2

493. Amino Acid-Polyamine-Organocation (APC) TCDB:2.A.3.8.15 (r2048)
   l-cysteine [cytosol] + l-histidine [extracellular space] → l-histidine [cytosol] + l-cysteine [extracellular space]
   Genes: (Slc7a6 or Slc7a9) and Slc3a2

494. Y+LAT2 Utilized transport (r1955)
   l-histidine [cytosol] + l-cysteine [extracellular space] + sodium [extracellular space] → l-cysteine [cytosol] + sodium [cytosol] + l-histidine [extracellular space]
   Genes: Slc7a6 and Slc3a2

495. Y+LAT2 Utilized transport (r1670)
   ornithine [extracellular space] + l-histidine [cytosol] ⇌ ornithine [cytosol] + l-histidine [extracellular space]
   Genes: Slc7a6 and Slc3a2

496. Amino Acid-Polyamine-Organocation (APC) TCDB:2.A.3.8.15 (r2040)
   glycine [cytosol] + l-histidine [extracellular space] → l-histidine [cytosol] + glycine [extracellular space]
   Genes: (Slc7a6 or Slc7a9) and Slc3a2

497. glycine transport via sodium symport (GLYt4)
   glycine [extracellular space] + sodium [extracellular space] → glycine [cytosol] + sodium [cytosol]
   Genes: Slc38a1 or Slc38a2 or Slc38a4

498. Y+LAT2 Utilized transport (r1717)
   glycine [cytosol] + sodium [extracellular space] + l-serine [extracellular space] → l-serine [cytosol] + glycine [extracellular space] + sodium [cytosol]
   Genes: Slc7a6 and Slc3a2

499. Y+LAT2 Utilized transport (r1673)
   l-glutamine [cytosol] + glycine [extracellular space] + sodium [extracellular space] → glycine [cytosol] + sodium [cytosol] + l-glutamine [extracellular space]
   Genes: Slc7a6 and Slc3a2

500. L-serine/L-glutamine Na-dependent exchange (Gln-L in) (GLNSERNaEx)
   l-serine [cytosol] + sodium [extracellular space] + l-glutamine [extracellular space] → l-glutamine [cytosol] + sodium [cytosol] + l-serine [extracellular space]
   Genes: Slc1a5

501. L-serine/L-glutamine Na-dependent exchange (Ser-L in) (SERGLNNaEx)
   l-glutamine [cytosol] + sodium [extracellular space] + l-serine [extracellular space] → l-serine [cytosol] + sodium [cytosol] + l-glutamine [extracellular space]
   Genes: Slc1a5

502. L-glutamine transport via sodium symport (GLNt4)
   sodium [extracellular space] + l-glutamine [extracellular space] → l-glutamine [cytosol] + sodium [cytosol]
   Genes: Slc38a1 or Slc38a2 or Slc38a4

503. L-threonine/L-glutamine Na-dependent exchange (Thr-L in) (THRGLNNaEx)
   l-glutamine [cytosol] + sodium [extracellular space] + l-threonine [extracellular space] → l-threonine [cytosol] + sodium [cytosol] + l-glutamine [extracellular space]
   Genes: Slc1a5

504. L-threonine/L-glutamine Na-dependent exchange (Gln-L in) (GLNTHRNaEx)
   l-threonine [cytosol] + sodium [extracellular space] + l-glutamine [extracellular space] → l-glutamine [cytosol] + sodium [cytosol] + l-threonine [extracellular space]
   Genes: Slc1a5

505. Amino Acid-Polyamine-Organocation (APC) TCDB:2.A.3.8.1 (r1573)
   l-methionine [cytosol] + l-glutamine [extracellular space] ⇌ l-glutamine [cytosol] + l-methionine [extracellular space]
   Genes: Slc7a5

506. Amino Acid-Polyamine-Organocation (APC) TCDB:2.A.3.8.1 (r1574)
   l-tryptophan [cytosol] + l-glutamine [extracellular space] ⇌ l-glutamine [cytosol] + l-tryptophan [extracellular space]
   Genes: Slc7a5

507. Amino Acid-Polyamine-Organocation (APC) TCDB:2.A.3.8.1 (r1576)
   l-tyrosine [cytosol] + l-glutamine [extracellular space] ⇌ l-glutamine [cytosol] + l-tyrosine [extracellular space]
   Genes: Slc7a5

508. Amino Acid-Polyamine-Organocation (APC) TCDB:2.A.3.8.1 (r1578)
   l-leucine [cytosol] + l-glutamine [extracellular space] ⇌ l-glutamine [cytosol] + l-leucine [extracellular space]
   Genes: Slc7a5

509. Amino Acid-Polyamine-Organocation (APC) TCDB:2.A.3.8.1 (r1579)
   l-proline [cytosol] + l-glutamine [extracellular space] ⇌ l-glutamine [cytosol] + l-proline [extracellular space]
   Genes: Slc7a5

510. Amino Acid-Polyamine-Organocation (APC) TCDB:2.A.3.8.1 (r1581)
   l-valine [cytosol] + l-glutamine [extracellular space] ⇌ l-glutamine [cytosol] + l-valine [extracellular space]
   Genes: Slc7a5

511. Amino Acid-Polyamine-Organocation (APC) TCDB:2.A.3.8.1 (r1583)
   l-homoserine [cytosol] + l-glutamine [extracellular space] ⇌ l-glutamine [cytosol] + l-homoserine [extracellular space]
   Genes: Slc7a5

512. Amino Acid-Polyamine-Organocation (APC) TCDB:2.A.3.8.1 (r1584)
   l-isoleucine [cytosol] + l-glutamine [extracellular space] ⇌ l-glutamine [cytosol] + l-isoleucine [extracellular space]
   Genes: Slc7a5

513. Y+LAT2 Utilized transport (r1734)
   l-glutamine [cytosol] + sodium [extracellular space] + l-methionine [extracellular space] → l-methionine [cytosol] + sodium [cytosol] + l-glutamine [extracellular space]
   Genes: Slc7a6 and Slc3a2

514. Y+LAT2 Utilized transport (r1705)
   l-methionine [cytosol] + sodium [extracellular space] + l-glutamine [extracellular space] → l-glutamine [cytosol] + sodium [cytosol] + l-methionine [extracellular space]
   Genes: Slc7a6 and Slc3a2

515. Y+LAT2 Utilized transport (r1749)
   l-glutamine [cytosol] + sodium [extracellular space] + l-tryptophan [extracellular space] → l-tryptophan [cytosol] + sodium [cytosol] + l-glutamine [extracellular space]
   Genes: Slc7a6 and Slc3a2

516. Y+LAT2 Utilized transport (r1706)
   l-tryptophan [cytosol] + sodium [extracellular space] + l-glutamine [extracellular space] → l-glutamine [cytosol] + sodium [cytosol] + l-tryptophan [extracellular space]
   Genes: Slc7a6 and Slc3a2

517. Y+LAT2 Utilized transport (r1764)
   l-glutamine [cytosol] + sodium [extracellular space] + l-phenylalanine [extracellular space] → l-phenylalanine [cytosol] + sodium [cytosol] + l-glutamine [extracellular space]
   Genes: Slc7a6 and Slc3a2

518. Y+LAT2 Utilized transport (r1707)
   l-phenylalanine [cytosol] + sodium [extracellular space] + l-glutamine [extracellular space] → l-glutamine [cytosol] + sodium [cytosol] + l-phenylalanine [extracellular space]
   Genes: Slc7a6 and Slc3a2

519. Y+LAT2 Utilized transport (r1779)
   l-glutamine [cytosol] + sodium [extracellular space] + l-tyrosine [extracellular space] → l-tyrosine [cytosol] + sodium [cytosol] + l-glutamine [extracellular space]
   Genes: Slc7a6 and Slc3a2

520. Y+LAT2 Utilized transport (r1708)
   l-tyrosine [cytosol] + sodium [extracellular space] + l-glutamine [extracellular space] → l-glutamine [cytosol] + sodium [cytosol] + l-tyrosine [extracellular space]
   Genes: Slc7a6 and Slc3a2

521. Y+LAT2 Utilized transport (r1809)
   l-glutamine [cytosol] + l-leucine [extracellular space] + sodium [extracellular space] → l-leucine [cytosol] + sodium [cytosol] + l-glutamine [extracellular space]
   Genes: Slc7a6 and Slc3a2

522. Y+LAT2 Utilized transport (r1710)
   l-leucine [cytosol] + sodium [extracellular space] + l-glutamine [extracellular space] → l-glutamine [cytosol] + l-leucine [extracellular space] + sodium [cytosol]
   Genes: Slc7a6 and Slc3a2

523. Y+LAT2 Utilized transport (r1824)
   l-glutamine [cytosol] + sodium [extracellular space] + l-proline [extracellular space] → l-proline [cytosol] + sodium [cytosol] + l-glutamine [extracellular space]
   Genes: Slc7a6 and Slc3a2

524. Y+LAT2 Utilized transport (r1711)
   l-proline [cytosol] + sodium [extracellular space] + l-glutamine [extracellular space] → l-glutamine [cytosol] + sodium [cytosol] + l-proline [extracellular space]
   Genes: Slc7a6 and Slc3a2

525. Y+LAT2 Utilized transport (r1854)
   l-glutamine [cytosol] + sodium [extracellular space] + l-valine [extracellular space] → l-valine [cytosol] + sodium [cytosol] + l-glutamine [extracellular space]
   Genes: Slc7a6 and Slc3a2

526. Y+LAT2 Utilized transport (r1713)
   l-valine [cytosol] + sodium [extracellular space] + l-glutamine [extracellular space] → l-glutamine [cytosol] + sodium [cytosol] + l-valine [extracellular space]
   Genes: Slc7a6 and Slc3a2

527. Y+LAT2 Utilized transport (r1884)
   l-glutamine [cytosol] + sodium [extracellular space] + l-homoserine [extracellular space] → l-homoserine [cytosol] + sodium [cytosol] + l-glutamine [extracellular space]
   Genes: Slc7a6 and Slc3a2

528. Y+LAT2 Utilized transport (r1715)
   l-homoserine [cytosol] + sodium [extracellular space] + l-glutamine [extracellular space] → l-glutamine [cytosol] + sodium [cytosol] + l-homoserine [extracellular space]
   Genes: Slc7a6 and Slc3a2

529. Y+LAT2 Utilized transport (r1899)
   l-glutamine [cytosol] + sodium [extracellular space] + l-isoleucine [extracellular space] → l-isoleucine [cytosol] + sodium [cytosol] + l-glutamine [extracellular space]
   Genes: Slc7a6 and Slc3a2

530. Y+LAT2 Utilized transport (r1716)
   l-isoleucine [cytosol] + sodium [extracellular space] + l-glutamine [extracellular space] → l-glutamine [cytosol] + sodium [cytosol] + l-isoleucine [extracellular space]
   Genes: Slc7a6 and Slc3a2

531. Amino Acid-Polyamine-Organocation (APC) TCDB:2.A.3.8.15 (r1994)
   l-glutamine [cytosol] + l-lysinium(1+) [extracellular space] → l-lysinium(1+) [cytosol] + l-glutamine [extracellular space]
   Genes: (Slc7a6 or Slc7a9) and Slc3a2

532. Y+LAT2 Utilized transport (r1922)
   l-lysinium(1+) [cytosol] + sodium [extracellular space] + l-glutamine [extracellular space] → l-glutamine [cytosol] + sodium [cytosol] + l-lysinium(1+) [extracellular space]
   Genes: Slc7a6 and Slc3a2

533. Amino Acid-Polyamine-Organocation (APC) TCDB:2.A.3.8.15 (r2026)
   l-glutamine [cytosol] + ornithine [extracellular space] → ornithine [cytosol] + l-glutamine [extracellular space]
   Genes: (Slc7a6 or Slc7a9) and Slc3a2

534. Y+LAT2 Utilized transport (r1924)
   ornithine [cytosol] + sodium [extracellular space] + l-glutamine [extracellular space] → l-glutamine [cytosol] + ornithine [extracellular space] + sodium [cytosol]
   Genes: Slc7a6 and Slc3a2

535. Amino Acid-Polyamine-Organocation (APC) TCDB:2.A.3.8.15 (r2042)
   l-glutamine [cytosol] + l-histidine [extracellular space] → l-histidine [cytosol] + l-glutamine [extracellular space]
   Genes: (Slc7a6 or Slc7a9) and Slc3a2

536. Y+LAT2 Utilized transport (r1925)
   l-histidine [cytosol] + sodium [extracellular space] + l-glutamine [extracellular space] → l-glutamine [cytosol] + sodium [cytosol] + l-histidine [extracellular space]
   Genes: Slc7a6 and Slc3a2

537. Amino Acid-Polyamine-Organocation (APC) TCDB:2.A.3.8.15 (r2043)
   l-serine [cytosol] + l-histidine [extracellular space] → l-histidine [cytosol] + l-serine [extracellular space]
   Genes: (Slc7a6 or Slc7a9) and Slc3a2

538. Y+LAT2 Utilized transport (r1915)
   l-histidine [cytosol] + glycine [extracellular space] + sodium [extracellular space] → glycine [cytosol] + sodium [cytosol] + l-histidine [extracellular space]
   Genes: Slc7a6 and Slc3a2

539. Y+LAT2 Utilized transport (r1732)
   glycine [cytosol] + sodium [extracellular space] + l-methionine [extracellular space] → l-methionine [cytosol] + glycine [extracellular space] + sodium [cytosol]
   Genes: Slc7a6 and Slc3a2

540. Y+LAT2 Utilized transport (r1674)
   l-serine [cytosol] + glycine [extracellular space] + sodium [extracellular space] → glycine [cytosol] + sodium [cytosol] + l-serine [extracellular space]
   Genes: Slc7a6 and Slc3a2

541. Y+LAT2 Utilized transport (r1747)
   glycine [cytosol] + sodium [extracellular space] + l-tryptophan [extracellular space] → l-tryptophan [cytosol] + glycine [extracellular space] + sodium [cytosol]
   Genes: Slc7a6 and Slc3a2

542. Y+LAT2 Utilized transport (r1675)
   l-methionine [cytosol] + glycine [extracellular space] + sodium [extracellular space] → glycine [cytosol] + sodium [cytosol] + l-methionine [extracellular space]
   Genes: Slc7a6 and Slc3a2

543. Y+LAT2 Utilized transport (r1762)
   glycine [cytosol] + sodium [extracellular space] + l-phenylalanine [extracellular space] → l-phenylalanine [cytosol] + glycine [extracellular space] + sodium [cytosol]
   Genes: Slc7a6 and Slc3a2

544. Y+LAT2 Utilized transport (r1676)
   l-tryptophan [cytosol] + glycine [extracellular space] + sodium [extracellular space] → glycine [cytosol] + sodium [cytosol] + l-tryptophan [extracellular space]
   Genes: Slc7a6 and Slc3a2

545. Y+LAT2 Utilized transport (r1777)
   glycine [cytosol] + sodium [extracellular space] + l-tyrosine [extracellular space] → l-tyrosine [cytosol] + glycine [extracellular space] + sodium [cytosol]
   Genes: Slc7a6 and Slc3a2

546. Y+LAT2 Utilized transport (r1677)
   l-phenylalanine [cytosol] + glycine [extracellular space] + sodium [extracellular space] → glycine [cytosol] + sodium [cytosol] + l-phenylalanine [extracellular space]
   Genes: Slc7a6 and Slc3a2

547. Y+LAT2 Utilized transport (r1807)
   glycine [cytosol] + l-leucine [extracellular space] + sodium [extracellular space] → l-leucine [cytosol] + glycine [extracellular space] + sodium [cytosol]
   Genes: Slc7a6 and Slc3a2

548. Y+LAT2 Utilized transport (r1678)
   l-tyrosine [cytosol] + glycine [extracellular space] + sodium [extracellular space] → glycine [cytosol] + sodium [cytosol] + l-tyrosine [extracellular space]
   Genes: Slc7a6 and Slc3a2

549. Y+LAT2 Utilized transport (r1822)
   glycine [cytosol] + sodium [extracellular space] + l-proline [extracellular space] → l-proline [cytosol] + glycine [extracellular space] + sodium [cytosol]
   Genes: Slc7a6 and Slc3a2

550. Y+LAT2 Utilized transport (r1680)
   l-leucine [cytosol] + glycine [extracellular space] + sodium [extracellular space] → glycine [cytosol] + l-leucine [extracellular space] + sodium [cytosol]
   Genes: Slc7a6 and Slc3a2

551. Y+LAT2 Utilized transport (r1852)
   glycine [cytosol] + sodium [extracellular space] + l-valine [extracellular space] → l-valine [cytosol] + glycine [extracellular space] + sodium [cytosol]
   Genes: Slc7a6 and Slc3a2

552. Y+LAT2 Utilized transport (r1681)
   l-proline [cytosol] + glycine [extracellular space] + sodium [extracellular space] → glycine [cytosol] + sodium [cytosol] + l-proline [extracellular space]
   Genes: Slc7a6 and Slc3a2

553. Y+LAT2 Utilized transport (r1867)
   glycine [cytosol] + sodium [extracellular space] + l-threonine [extracellular space] → l-threonine [cytosol] + glycine [extracellular space] + sodium [cytosol]
   Genes: Slc7a6 and Slc3a2

554. Y+LAT2 Utilized transport (r1683)
   l-valine [cytosol] + glycine [extracellular space] + sodium [extracellular space] → glycine [cytosol] + sodium [cytosol] + l-valine [extracellular space]
   Genes: Slc7a6 and Slc3a2

555. Y+LAT2 Utilized transport (r1882)
   glycine [cytosol] + sodium [extracellular space] + l-homoserine [extracellular space] → l-homoserine [cytosol] + glycine [extracellular space] + sodium [cytosol]
   Genes: Slc7a6 and Slc3a2

556. Y+LAT2 Utilized transport (r1684)
   l-threonine [cytosol] + glycine [extracellular space] + sodium [extracellular space] → glycine [cytosol] + sodium [cytosol] + l-threonine [extracellular space]
   Genes: Slc7a6 and Slc3a2

557. Y+LAT2 Utilized transport (r1897)
   glycine [cytosol] + sodium [extracellular space] + l-isoleucine [extracellular space] → l-isoleucine [cytosol] + glycine [extracellular space] + sodium [cytosol]
   Genes: Slc7a6 and Slc3a2

558. Y+LAT2 Utilized transport (r1685)
   l-homoserine [cytosol] + glycine [extracellular space] + sodium [extracellular space] → glycine [cytosol] + sodium [cytosol] + l-homoserine [extracellular space]
   Genes: Slc7a6 and Slc3a2

559. Amino Acid-Polyamine-Organocation (APC) TCDB:2.A.3.8.15 (r1992)
   glycine [cytosol] + l-lysinium(1+) [extracellular space] → l-lysinium(1+) [cytosol] + glycine [extracellular space]
   Genes: Slc7a6 and Slc3a2

560. Y+LAT2 Utilized transport (r1686)
   l-isoleucine [cytosol] + glycine [extracellular space] + sodium [extracellular space] → glycine [cytosol] + sodium [cytosol] + l-isoleucine [extracellular space]
   Genes: Slc7a6 and Slc3a2

561. Amino Acid-Polyamine-Organocation (APC) TCDB:2.A.3.8.15 (r2024)
   ornithine [extracellular space] + glycine [cytosol] → ornithine [cytosol] + glycine [extracellular space]
   Genes: (Slc7a6 or Slc7a9) and Slc3a2

562. Y+LAT2 Utilized transport (r1912)
   l-lysinium(1+) [cytosol] + glycine [extracellular space] + sodium [extracellular space] → glycine [cytosol] + sodium [cytosol] + l-lysinium(1+) [extracellular space]
   Genes: Slc7a6 and Slc3a2

563. Y+LAT2 Utilized transport (r1664)
   ornithine [cytosol] + l-lysinium(1+) [extracellular space] ⇌ ornithine [extracellular space] + l-lysinium(1+) [cytosol]
   Genes: Slc7a6 and Slc3a2

564. Y+LAT2 Utilized transport (r1932)
   l-lysinium(1+) [cytosol] + sodium [extracellular space] + l-methionine [extracellular space] → l-methionine [cytosol] + sodium [cytosol] + l-lysinium(1+) [extracellular space]
   Genes: Slc7a6 and Slc3a2

565. Y+LAT1 Utilized transport (r1957)
   l-lysinium(1+) [cytosol] + l-leucine [extracellular space] + sodium [extracellular space] ⇌ l-leucine [cytosol] + sodium [cytosol] + l-lysinium(1+) [extracellular space]
   Genes: Slc7a7 and Slc3a2

566. transport of L-Isoleucine by LAT1 in association with 4F2hc, across the apical surface of the memebranes and Amino Acid-Polyamine-Organocation (APC) TCDB:2.A.3.8.1 (ILELAT1tc)
   l-leucine [cytosol] + l-isoleucine [extracellular space] ⇌ l-isoleucine [cytosol] + l-leucine [extracellular space]
   Genes: Slc7a5 and Slc3a2

567. Amino Acid-Polyamine-Organocation (APC) TCDB:2.A.3.8.1 (r1596)
   l-isoleucine [cytosol] + l-serine [extracellular space] ⇌ l-serine [cytosol] + l-isoleucine [extracellular space]
   Genes: Slc7a5

568. Amino Acid-Polyamine-Organocation (APC) TCDB:2.A.3.8.1 (r1607)
   l-isoleucine [cytosol] + l-methionine [extracellular space] ⇌ l-methionine [cytosol] + l-isoleucine [extracellular space]
   Genes: Slc7a5

569. Amino Acid-Polyamine-Organocation (APC) TCDB:2.A.3.8.1 (r1617)
   l-isoleucine [cytosol] + l-tryptophan [extracellular space] ⇌ l-tryptophan [cytosol] + l-isoleucine [extracellular space]
   Genes: Slc7a5

570. Amino Acid-Polyamine-Organocation (Apc) Tcdb:2.A.3.8.1 (r1626)
   l-isoleucine [cytosol] + l-phenylalanine [extracellular space] ⇌ l-phenylalanine [cytosol] + l-isoleucine [extracellular space]
   Genes: Slc7a5

571. Amino Acid-Polyamine-Organocation (APC) TCDB:2.A.3.8.1 (r1634)
   l-isoleucine [cytosol] + l-tyrosine [extracellular space] ⇌ l-tyrosine [cytosol] + l-isoleucine [extracellular space]
   Genes: Slc7a5

572. Amino Acid-Polyamine-Organocation (Apc) Tcdb:2.A.3.8.1 (r1647)
   l-isoleucine [cytosol] + l-leucine [extracellular space] ⇌ l-leucine [cytosol] + l-isoleucine [extracellular space]
   Genes: Slc7a5

573. Amino Acid-Polyamine-Organocation (APC) TCDB:2.A.3.8.1 (r1652)
   l-isoleucine [cytosol] + l-proline [extracellular space] ⇌ l-proline [cytosol] + l-isoleucine [extracellular space]
   Genes: Slc7a5 and Slc3a2

574. Amino Acid-Polyamine-Organocation (APC) TCDB:2.A.3.8.1 (r1659)
   l-isoleucine [cytosol] + l-valine [extracellular space] ⇌ l-valine [cytosol] + l-isoleucine [extracellular space]
   Genes: Slc7a5 and Slc3a2

575. Amino Acid-Polyamine-Organocation (APC) TCDB:2.A.3.8.1 (r1661)
   l-isoleucine [cytosol] + l-threonine [extracellular space] ⇌ l-threonine [cytosol] + l-isoleucine [extracellular space]
   Genes: Slc7a5 and Slc3a2

576. Amino Acid-Polyamine-Organocation (APC) TCDB:2.A.3.8.1 (r1662)
   l-isoleucine [cytosol] + l-homoserine [extracellular space] ⇌ l-homoserine [cytosol] + l-isoleucine [extracellular space]
   Genes: Slc7a5 and Slc3a2

577. Amino Acid-Polyamine-Organocation (APC) TCDB:2.A.3.8.1 (r1595)
   l-homoserine [cytosol] + l-serine [extracellular space] ⇌ l-serine [cytosol] + l-homoserine [extracellular space]
   Genes: Slc7a5

578. Amino Acid-Polyamine-Organocation (APC) TCDB:2.A.3.8.1 (r1606)
   l-homoserine [cytosol] + l-methionine [extracellular space] ⇌ l-methionine [cytosol] + l-homoserine [extracellular space]
   Genes: Slc7a5

579. Amino Acid-Polyamine-Organocation (APC) TCDB:2.A.3.8.1 (r1616)
   l-homoserine [cytosol] + l-tryptophan [extracellular space] ⇌ l-tryptophan [cytosol] + l-homoserine [extracellular space]
   Genes: Slc7a5

580. Amino Acid-Polyamine-Organocation (APC) TCDB:2.A.3.8.1 (r1625)
   l-homoserine [cytosol] + l-phenylalanine [extracellular space] ⇌ l-phenylalanine [cytosol] + l-homoserine [extracellular space]
   Genes: Slc7a5

581. Amino Acid-Polyamine-Organocation (APC) TCDB:2.A.3.8.1 (r1633)
   l-homoserine [cytosol] + l-tyrosine [extracellular space] ⇌ l-tyrosine [cytosol] + l-homoserine [extracellular space]
   Genes: Slc7a5

582. Amino Acid-Polyamine-Organocation (APC) TCDB:2.A.3.8.1 (r1646)
   l-homoserine [cytosol] + l-leucine [extracellular space] ⇌ l-leucine [cytosol] + l-homoserine [extracellular space]
   Genes: Slc7a5 and Slc3a2

583. Amino Acid-Polyamine-Organocation (APC) TCDB:2.A.3.8.1 (r1651)
   l-homoserine [cytosol] + l-proline [extracellular space] ⇌ l-proline [cytosol] + l-homoserine [extracellular space]
   Genes: Slc7a5 and Slc3a2

584. Amino Acid-Polyamine-Organocation (APC) TCDB:2.A.3.8.1 (r1658)
   l-homoserine [cytosol] + l-valine [extracellular space] ⇌ l-valine [cytosol] + l-homoserine [extracellular space]
   Genes: Slc7a5 and Slc3a2

585. Amino Acid-Polyamine-Organocation (APC) TCDB:2.A.3.8.1 (r1660)
   l-homoserine [cytosol] + l-threonine [extracellular space] ⇌ l-threonine [cytosol] + l-homoserine [extracellular space]
   Genes: Slc7a5 and Slc3a2

586. Y+LAT2 Utilized transport (r1885)
   l-serine [cytosol] + sodium [extracellular space] + l-homoserine [extracellular space] → l-homoserine [cytosol] + sodium [cytosol] + l-serine [extracellular space]
   Genes: Slc7a6 and Slc3a2

587. Y+LAT2 Utilized transport (r1730)
   l-homoserine [cytosol] + sodium [extracellular space] + l-serine [extracellular space] → l-serine [cytosol] + sodium [cytosol] + l-homoserine [extracellular space]
   Genes: Slc7a6 and Slc3a2

588. Y+LAT2 Utilized transport (r1886)
   l-methionine [cytosol] + sodium [extracellular space] + l-homoserine [extracellular space] → l-homoserine [cytosol] + sodium [cytosol] + l-methionine [extracellular space]
   Genes: Slc7a6 and Slc3a2

589. Y+LAT2 Utilized transport (r1745)
   l-homoserine [cytosol] + sodium [extracellular space] + l-methionine [extracellular space] → l-methionine [cytosol] + sodium [cytosol] + l-homoserine [extracellular space]
   Genes: Slc7a6 and Slc3a2

590. Y+LAT2 Utilized transport (r1887)
   l-tryptophan [cytosol] + sodium [extracellular space] + l-homoserine [extracellular space] → l-homoserine [cytosol] + sodium [cytosol] + l-tryptophan [extracellular space]
   Genes: Slc7a6 and Slc3a2

591. Y+LAT2 Utilized transport (r1760)
   l-homoserine [cytosol] + sodium [extracellular space] + l-tryptophan [extracellular space] → l-tryptophan [cytosol] + sodium [cytosol] + l-homoserine [extracellular space]
   Genes: Slc7a6 and Slc3a2

592. Y+LAT2 Utilized transport (r1888)
   l-phenylalanine [cytosol] + sodium [extracellular space] + l-homoserine [extracellular space] → l-homoserine [cytosol] + sodium [cytosol] + l-phenylalanine [extracellular space]
   Genes: Slc7a6 and Slc3a2

593. Y+LAT2 Utilized transport (r1775)
   l-homoserine [cytosol] + sodium [extracellular space] + l-phenylalanine [extracellular space] → l-phenylalanine [cytosol] + sodium [cytosol] + l-homoserine [extracellular space]
   Genes: Slc7a6 and Slc3a2

594. Y+LAT2 Utilized transport (r1889)
   l-tyrosine [cytosol] + sodium [extracellular space] + l-homoserine [extracellular space] → l-homoserine [cytosol] + sodium [cytosol] + l-tyrosine [extracellular space]
   Genes: Slc7a6 and Slc3a2

595. Y+LAT2 Utilized transport (r1790)
   l-homoserine [cytosol] + sodium [extracellular space] + l-tyrosine [extracellular space] → l-tyrosine [cytosol] + sodium [cytosol] + l-homoserine [extracellular space]
   Genes: Slc7a6 and Slc3a2

596. Y+LAT2 Utilized transport (r1891)
   l-leucine [cytosol] + sodium [extracellular space] + l-homoserine [extracellular space] → l-homoserine [cytosol] + l-leucine [extracellular space] + sodium [cytosol]
   Genes: Slc7a6 and Slc3a2

597. Y+LAT2 Utilized transport (r1820)
   l-homoserine [cytosol] + l-leucine [extracellular space] + sodium [extracellular space] → l-leucine [cytosol] + sodium [cytosol] + l-homoserine [extracellular space]
   Genes: Slc7a6 and Slc3a2